Ubiquinone and other terpenoid-quinone biosynthesis in Vibrio furnissii NCTC 11218
Subsystem of AGORA 1.03 Vibrio furnissii NCTC 11218, a genome-scale metabolic model of Vibrio furnissii NCTC 11218. It holds 27 reactions and 28 genes.

1. oxidoreductase
   2-Octaprenyl-3-methyl-6-methoxy-1,4-benzoquinone + Nicotinamide adenine dinucleotide phosphate - reduced + O2 → Water + Nicotinamide adenine dinucleotide phosphate + 2-Octaprenyl-3-methyl-5-hydroxy-6-methoxy-1,4-benzoquinone  (cytosol)
   Genes: g.3645.peg.1071

2. S-adenosylmethione:2-demthylmenaquinole methyltransferase (menaquinone 8), EC 2.1.1.163
   2-Demethylmenaquinol 8 + S-Adenosyl-L-methionine → S-Adenosyl-L-homocysteine + proton + Menaquinol 8  (cytosol)
   Genes: 903510.3.peg.387 and 903510.3.peg.388 and 903510.3.peg.389

3. S-adenosylmethione:2-demthylmenaquinone methyltransferase (menaquinone 8)
   2-Demethylmenaquinone 8 + S-Adenosyl-L-methionine ⇌ S-Adenosyl-L-homocysteine + proton + Menaquinone 8  (cytosol)
   Genes: g.3645.peg.3054 or g.3645.peg.3158 or g.3645.peg.3272

4. 2-heptaprenyl-1,4-naphthoquinone methyltransferase (EC 2.1.1.163)
   S-Adenosyl-L-methionine + Demethylphylloquinone ⇌ S-Adenosyl-L-homocysteine + proton + phylloquinone  (cytosol)
   Genes: g.3645.peg.3054 or g.3645.peg.3158 or g.3645.peg.3272

5. Chorismate pyruvate lyase, EC 4.1.3.40
   chorismate → 4-hydroxybenzoate + pyruvate  (cytosol)
   Genes: 903510.3.peg.451

6. Hydroxybenzoate octaprenyltransferase, EC 2.5.1.39
   4-hydroxybenzoate + all-trans-Octaprenyl diphosphate → 3-Octaprenyl-4-hydroxybenzoate + Diphosphate  (cytosol)
   Genes: 903510.3.peg.452

7. Octaprenyl-hydroxybenzoate decarboxylase, EC 4.1.1.98
   3-Octaprenyl-4-hydroxybenzoate + proton → 2-Octaprenylphenol + carbon dioxide  (cytosol)
   Genes: 903510.3.peg.690

8. R04987
   2-Octaprenylphenol + proton + Nicotinamide adenine dinucleotide phosphate - reduced + O2 → 2-Octaprenyl-6-hydroxyphenol + Water + Nicotinamide adenine dinucleotide phosphate  (cytosol)
   Genes: g.3645.peg.3829

9. 2-octaprenyl-6-hydroxyphenol methylase, EC 2.1.1.222
   2-Octaprenyl-6-hydroxyphenol + S-Adenosyl-L-methionine → 2-Octaprenyl-6-methoxyphenol + S-Adenosyl-L-homocysteine + proton  (cytosol)
   Genes: 903510.3.peg.1676

10. 2-octaprenyl-6-methoxyphenol hydroxylase
   2-Octaprenyl-6-methoxyphenol + O2 → 2-Octaprenyl-6-methoxy-1,4-benzoquinone + Water  (cytosol)
   Genes: g.3645.peg.4135

11. 2-octaprenyl-6-methoxyphenol hydroxylase
   2-Octaprenyl-6-methoxyphenol + 0.5 O2 → 2-Octaprenyl-6-methoxy-1,4-benzoquinol  (cytosol)
   Genes: 903510.3.peg.781

12. 2-Octaprenyl-6-methoxy-benzoquinol methylase, EC 2.1.1.201
   2-Octaprenyl-6-methoxy-1,4-benzoquinol + S-Adenosyl-L-methionine → 2-Octaprenyl-3-methyl-6-methoxy- 1,4-benzoquinol + S-Adenosyl-L-homocysteine + proton  (cytosol)
   Genes: 903510.3.peg.387 and 903510.3.peg.388 and 903510.3.peg.389

13. 2-Octaprenyl-3-methyl-6-methoxy-1,4-benzoquinol hydroxylase
   2-Octaprenyl-3-methyl-6-methoxy- 1,4-benzoquinol + 0.5 O2 → 2-Octaprenyl-3-methyl-5-hydroxy-6-methoxy-1,4-benzoquinol  (cytosol)
   Genes: 903510.3.peg.2552

14. 3-Dimethylubiquinonol 3-methyltransferase, EC 2.1.1.64
   2-Octaprenyl-3-methyl-5-hydroxy-6-methoxy-1,4-benzoquinol + S-Adenosyl-L-methionine → S-Adenosyl-L-homocysteine + proton + Ubiquinol-8  (cytosol)
   Genes: 903510.3.peg.1676

15. 2-Octaprenyl-3-methyl-6-methoxy-1,4-benzoquinol hydroxylase (anaerobic)
   2-Octaprenyl-3-methyl-6-methoxy- 1,4-benzoquinol + 2 ATP + 3 Water + Nicotinamide adenine dinucleotide → 2-Octaprenyl-3-methyl-5-hydroxy-6-methoxy-1,4-benzoquinol + 2 ADP + 3 proton + Nicotinamide adenine dinucleotide - reduced + 2 hydrogenphosphate  (cytosol)

16. 2-octaprenyl-6-methoxyphenol hydroxylase (anaerobic)
   2-Octaprenyl-6-methoxyphenol + 2 ATP + 3 Water + Nicotinamide adenine dinucleotide → 2-Octaprenyl-6-methoxy-1,4-benzoquinol + 2 ADP + 3 proton + Nicotinamide adenine dinucleotide - reduced + 2 hydrogenphosphate  (cytosol)

17. 2-Octaprenylphenol hydroxylase
   2-Octaprenylphenol + 0.5 O2 → 2-Octaprenyl-6-hydroxyphenol  (cytosol)
   Genes: 903510.3.peg.391

18. 2-Octaprenylphenol hydroxylase (anaerobic)
   2-Octaprenylphenol + 2 ATP + 3 Water + Nicotinamide adenine dinucleotide → 2-Octaprenyl-6-hydroxyphenol + 2 ADP + 3 proton + Nicotinamide adenine dinucleotide - reduced + 2 hydrogenphosphate  (cytosol)

19. isochorismate synthase, EC 5.4.4.2
   chorismate ⇌ Isochorismate  (cytosol)
   Genes: 903510.3.peg.1285

20. 2-succinyl-5-enolpyruvyl-6-hydroxy-3-cyclohexene-1-carboxylic-acid synthase
   2-Oxoglutarate + proton + Isochorismate → 2-Succinyl-5-enolpyruvyl-6-hydroxy-3-cyclohexene-1-carboxylate + carbon dioxide  (cytosol)
   Genes: 903510.3.peg.1286

21. 2-succinyl-6-hydroxy-2,4-cyclohexadiene-1-carboxylate synthase, EC 4.2.99.20
   2-Succinyl-5-enolpyruvyl-6-hydroxy-3-cyclohexene-1-carboxylate → 2-Succinyl-6-hydroxy-2,4-cyclohexadiene-1-carboxylate + pyruvate  (cytosol)
   Genes: 903510.3.peg.1287

22. O-succinylbenzoate-CoA synthase, EC 4.2.1.113
   2-Succinyl-6-hydroxy-2,4-cyclohexadiene-1-carboxylate → Water + o-Succinylbenzoate  (cytosol)
   Genes: 903510.3.peg.1290

23. o-succinylbenzoate-CoA ligase, EC 6.2.1.26
   ATP + Coenzyme A + o-Succinylbenzoate → AMP + Diphosphate + O-Succinylbenzoyl-CoA  (cytosol)
   Genes: 903510.3.peg.1291

24. 1,4-dihydroxy-2-naphthoyl-CoA synthase
   proton + O-Succinylbenzoyl-CoA → 1,4-Dihydroxy-2-naphthoyl-CoA + Water  (cytosol)
   Genes: 903510.3.peg.1288 and 903510.3.peg.1289

25. 1,4-dihydroxy-2-naphthoyl-CoA hydrolase
   1,4-Dihydroxy-2-naphthoyl-CoA + Water → Coenzyme A + 1,4-Dihydroxy-2-naphthoate + proton  (cytosol)
   Genes: 903510.3.peg.3285

26. 1,4-dihydroxy-2-naphthoate octaprenyltransferase
   1,4-Dihydroxy-2-naphthoate + all-trans-Octaprenyl diphosphate → 2-Demethylmenaquinone 8 + carbon dioxide + proton + Diphosphate  (cytosol)
   Genes: 903510.3.peg.562

27. naphthoate synthase, EC 4.1.3.36
   O-Succinylbenzoyl-CoA → Coenzyme A + 1,4-Dihydroxy-2-naphthoate  (cytosol)
   Genes: (g.3645.peg.20 or g.3645.peg.173) or g.3645.peg.3188

Genes: g.3645.peg.1071, g.3645.peg.4135, 903510.3.peg.387, 903510.3.peg.388, 903510.3.peg.389, g.3645.peg.3054, g.3645.peg.3158, g.3645.peg.3272, 903510.3.peg.451, 903510.3.peg.562, 903510.3.peg.1288, 903510.3.peg.1289, 903510.3.peg.1676, 903510.3.peg.452, 903510.3.peg.1285, 903510.3.peg.3285, g.3645.peg.3829, g.3645.peg.20, g.3645.peg.173, g.3645.peg.3188, 903510.3.peg.2552, 903510.3.peg.781, 903510.3.peg.690, 903510.3.peg.391, 903510.3.peg.1286, 903510.3.peg.1287, 903510.3.peg.1291, 903510.3.peg.1290